Streptomycin biosynthesis - Escherichia coli O18:K1:H7 IHE3034 (ExPEC)
KEGG pathway eih00521
Organism: Escherichia coli O18:K1:H7 IHE3034 (ExPEC) (Prokaryotes > Bacteria > Enterobacteria > Escherichia)
The steps and any description are KEGG's general ones. This genome's genes are matched to them by orthology.
Class: Metabolism > Biosynthesis of other secondary metabolites

Streptomycin is an aminocyclitol-aminoglycoside antibiotic produced by Streptomyces griseus. Streptomycin consists of aminocyclitol (streptidine), 6-deoxyhexose (streptose), and N-methyl-L-glucosamine moieties, which are formed by independent biosynthetic pathways. All of the moieties are derived from D-glucose. The streptidine moiety is synthesized via myo-inositol, which is then oxidized at C-1 and transaminated to give scyllo-inosamine. After phosphorylation, the compound is transamidinated by arginine. The same procedure is repeated at the C-3 position. The streptose moiety is made from D-glucose via a dTDP-glucose pathway. The exact biosynthetic route for the N-methyl-L-glucosamine moiety is unknown, though the biosynthetic gene cluster have been proposed.

## dTDP-L-Rha biosynthesis, Glc-1P => dTDP-L-Rha (module M00793, complete in this genome)
1. D-Glucose 1-phosphate => dTDP-glucose. dTTP + D-Glucose 1-phosphate <=> Diphosphate + dTDP-glucose (R02328, EC 2.7.7.24). Catalysed by glucose-1-phosphate thymidylyltransferase: rfbA (ECOK1_2267), rfbA (ECOK1_4235).
2. dTDP-glucose => dTDP-4-oxo-6-deoxy-D-glucose. dTDP-glucose <=> dTDP-4-oxo-6-deoxy-D-glucose + H2O (R06513, EC 4.2.1.46). Catalysed by dTDP-glucose 4,6-dehydratase: rfbB (ECOK1_2269), rfbB (ECOK1_4234).
3. dTDP-4-oxo-6-deoxy-D-glucose <=> dTDP-4-dehydro-beta-L-rhamnose (R06514, EC 5.1.3.13). Catalysed by dTDP-4-dehydrorhamnose 3,5-epimerase: rfbC (ECOK1_2266).
4. dTDP-4-dehydro-beta-L-rhamnose => dTDP-L-rhamnose. dTDP-L-rhamnose + NADP+ <=> dTDP-4-dehydro-beta-L-rhamnose + NADPH + H+ (R02777, EC 1.1.1.133). Catalysed by dTDP-4-dehydrorhamnose reductase: rfbD (ECOK1_2268).

## Further reactions
D-Glucose 1-phosphate <=> D-Glucose 6-phosphate (R08639, EC 5.4.2.2). Catalysed by phosphoglucomutase: pgm (ECOK1_0699).
1D-myo-Inositol 3-phosphate => myo-Inositol. 1D-myo-Inositol 3-phosphate + H2O <=> myo-Inositol + Orthophosphate (R01187, EC 3.1.3.25). Catalysed by myo-inositol-1(or 4)-monophosphatase: suhB (ECOK1_2882).
D-Glucose => D-Glucose 6-phosphate. ATP + D-Glucose <=> ADP + D-Glucose 6-phosphate (R00299, EC 2.7.1.2). Catalysed by glucokinase: glk (ECOK1_2704).

## Modules complete in this genome
dTDP-L-Rha biosynthesis, Glc-1P => dTDP-L-Rha (M00793)
